Model Exported from COBRA Toolbox (emilpaulitz/PCM): MetaCyc:pyrimidine salvage pathway
Organism: Arabidopsis thaliana
4 reactions and 3 genes.

1. GTP:uridine 5'-phosphotransferase (R00968_EXP_1), EC 2.7.1.48
   Uridine + Guanosine triphosphate + 4.70573 prot_Q9LK34 => H+, proton + Uridine 5-phosphate + Guanosine diphosphate  (chloroplast)
   Genes: UKL2 [At3g27190]
   Note: Imported from aragem model, gpr from Uniprot

2. UMP:diphosphate phospho-alpha-D-ribosyltransferase (R00966), EC 2.4.2.9
   Diphosphate, Pyrophosphate + Uridine 5-phosphate + 1.46607 prot_Q9M336 => 5-Phosphoribosyl 1-pyrophosphate + Uracil  (chloroplast)
   Genes: UPP [At3g53900]

3. UMP:diphosphate phospho-alpha-D-ribosyltransferase (reversible) (R00966_REV), EC 2.4.2.9
   5-Phosphoribosyl 1-pyrophosphate + Uracil + 1.46607 prot_Q9M336 => Diphosphate, Pyrophosphate + Uridine 5-phosphate  (chloroplast)
   Genes: UPP [At3g53900]

4. GTP:uridine 5'-phosphotransferase (R00968_EXP_2), EC 2.7.1.48
   Uridine + Guanosine triphosphate + 4.72483 prot_Q9FKS0 => H+, proton + Uridine 5-phosphate + Guanosine diphosphate  (chloroplast)
   Genes: UK/UPRT1 [At5g40870]
   Note: Imported from aragem model, gpr from Uniprot

Genes: UPP, UKL2, UK/UPRT1